KBase model GCF_000215705.1: Inorganic Ion Transport and Metabolism
Organism: Ramlibacter tataouinensis TTB310
7 reactions and 11 genes.
The model file names no subsystems; reactions are grouped by the subsystem or pathway that their identifiers have in BiGG, VMH, KEGG or MetaCyc, so a group may be only a fragment of its pathway.

1. nitrite transport in via proton symport, reversible (rxn05625_c0)
   H+ [extracellular space] + Nitrite [extracellular space] <-> H+ [cytosol] + Nitrite [cytosol]
   Genes: RTA_RS18205

2. Cadmium-translocating P-type ATPase (rxn05516_c0), EC 3.6.3.3, 3.6.3.46, 3.A.3.-.-
   H2O [cytosol] + ATP [cytosol] + Cd2+ [cytosol] -> ADP [cytosol] + Phosphate [cytosol] + H+ [cytosol] + Cd2+ [extracellular space]
   Genes: RTA_RS14790

3. phosphate-transporting ATPase (rxn05145_c0), EC 3.6.3.27, 3.A.1.7.-, 7.3.2.1
   H2O [cytosol] + ATP [cytosol] + Phosphate [extracellular space] <-> ADP [cytosol] + 2 Phosphate [cytosol] + H+ [cytosol]
   Genes: RTA_RS12050 and RTA_RS12045 and RTA_RS12035 and RTA_RS12040

4. sulfate-transporting ATPase (rxn05153_c0), EC 3.6.3.25
   H2O [cytosol] + ATP [cytosol] + Sulfate [extracellular space] -> ADP [cytosol] + Phosphate [cytosol] + Sulfate [cytosol] + H+ [cytosol]
   Genes: RTA_RS10505 and RTA_RS10495 and RTA_RS10500 and RTA_RS10490 and RTA_RS11565

5. ATP phosphohydrolase (ferric-ion-transporting) (rxn05195_c0), EC 3.6.3.30, 7.2.2.e
   H2O [cytosol] + ATP [cytosol] + fe3 [extracellular space] -> ADP [cytosol] + Phosphate [cytosol] + H+ [cytosol] + fe3 [cytosol]

6. Mercury (Hg+2) ABC transporter (rxn10343_c0)
   H2O [cytosol] + ATP [cytosol] + Hg2+ [cytosol] -> ADP [cytosol] + Phosphate [cytosol] + H+ [cytosol] + Hg2+ [extracellular space]
   Genes: RTA_RS14790

7. thiosulfate transport via ABC system (rxn05176_c0), EC 3.6.3.25, 7.3.2.d
   H2O [cytosol] + ATP [cytosol] + H2S2O3 [extracellular space] -> ADP [cytosol] + Phosphate [cytosol] + H+ [cytosol] + H2S2O3 [cytosol]
   Genes: (RTA_RS11565 and RTA_RS10505) or RTA_RS10490